Cardiolipin Biosynthesis CL(i-13:0/i-17:0/a-17:0/i-14:0) (SMP0058568, PW059493)

Organism: Homo sapiens
Category: Disease

Description:
Cardiolipin (CL) is an important component of the inner mitochondrial membrane where it constitutes about 20% of the total lipid composition. It is essential for the optimal function of numerous enzymes that are involved in mitochondrial energy metabolism. (Wikipedia) Cardiolipin biosynthesis occurs mainly in the mitochondria, but there also exists an alternative synthesis route for CDP-diacylglycerol that takes place in the endoplasmic reticulum. This second route may supplement this pathway. All membrane-localized enzymes are coloured dark green in the image. First, dihydroxyacetone phosphate (or glycerone phosphate) from glycolysis is used by the cytosolic enzyme glycerol-3-phosphate dehydrogenase [NAD(+)] to synthesize sn-glycerol 3-phosphate. Second, the mitochondrial outer membrane enzyme glycerol-3-phosphate acyltransferase esterifies an acyl-group to the sn-1 position of sn-glycerol 3-phosphate to form 1-acyl-sn-glycerol 3-phosphate (lysophosphatidic acid or LPA). Third, the enzyme 1-acyl-sn-glycerol-3-phosphate acyltransferase converts LPA into phosphatidic acid (PA or 1,2-diacyl-sn-glycerol 3-phosphate) by esterifying an acyl-group to the sn-2 position of the glycerol backbone. PA is then transferred to the inner mitochondrial membrane to continue cardiolipin synthesis. Fourth, magnesium-dependent phosphatidate cytidylyltransferase catalyzes the conversion of PA into CDP-diacylglycerol. Fifth, CDP-diacylglycerol--glycerol-3-phosphate 3-phosphatidyltransferase synthesizes phosphatidylglycerophosphate (PGP). Sixth, phosphatidylglycerophosphatase and protein-tyrosine phosphatase dephosphorylates PGP to form phosphatidylglycerol (PG). Last, cardiolipin synthase catalyzes the synthesis of cardiolipin by transferring a phosphatidyl group from a second CDP-diacylglycerol to PG. It requires a divalent metal cation cofactor. Newly synthesized cardiolipins undergo remodeling, a process carried out by the enzyme tafazzin. A mutated tafazzin gene disrupts this post-synthetic remodeling and causes Barth syndrome (BTHS), an X-linked human disease (PMID: 16973164). BTHS patients seem to lack acyl specificity and consequently, many potential cardiolipin species can exist (PMID: 16226238).

Steps:
1. NADH + Dihydroxyacetone phosphate + Hydrogen Ion => NAD + Glycerol 3-phosphate; catalyst: Glycerol-3-phosphate dehydrogenase [NAD(+)], cytoplasmic (GPD1)
2. Isotridecanoyl-CoA + Glycerol 3-phosphate => Coenzyme A + LPA(i-13:0/0:0); catalyst: Glycerol-3-phosphate acyltransferase 1, mitochondrial (GPAM)
3. LPA(i-13:0/0:0) + Isoheptadecanoyl-CoA => Coenzyme A + PA(i-13:0/i-17:0); catalyst: 1-acyl-sn-glycerol-3-phosphate acyltransferase epsilon (AGPAT5)
4. Cytidine triphosphate + PA(i-13:0/i-17:0) => CDP-DG(i-13:0/i-17:0) + Pyrophosphate; catalyst: Phosphatidate cytidylyltransferase 2 (CDS2); EC 2.7.7.41
5. CDP-DG(i-13:0/i-17:0) + Glycerol 3-phosphate => Cytidine monophosphate + PGP(i-13:0/i-17:0); catalyst: CDP-diacylglycerol--glycerol-3-phosphate 3-phosphatidyltransferase, mitochondrial (PGS1); EC 2.7.8.5
6. Water + PGP(i-13:0/i-17:0) => PG(i-13:0/i-17:0) + Phosphate; catalyst: Phosphatidylglycerophosphatase and protein-tyrosine phosphatase 1 (PTPMT1)
7. CDP-DG(a-17:0/i-14:0) + PG(i-13:0/i-17:0) => CL(i-13:0/i-17:0/a-17:0/i-14:0) + Cytidine monophosphate; catalyst: Cardiolipin synthase (CRLS1)

Linked pathways:
Glycolysis via Dihydroxyacetone phosphate

Proteins:
Phosphatidate cytidylyltransferase 2 (CDS2, O95674); Cardiolipin synthase (CRLS1, Q9UJA2); CDP-diacylglycerol--glycerol-3-phosphate 3-phosphatidyltransferase, mitochondrial (PGS1, Q32NB8); Glycerol-3-phosphate acyltransferase 1, mitochondrial (GPAM, Q9HCL2); Glycerol-3-phosphate dehydrogenase [NAD(+)], cytoplasmic (GPD1, P21695); Phosphatidylglycerophosphatase and protein-tyrosine phosphatase 1 (PTPMT1, Q8WUK0); 1-acyl-sn-glycerol-3-phosphate acyltransferase epsilon (AGPAT5, Q9NUQ2)

Metabolites:
CDP-DG(a-17:0/i-14:0); CDP-DG(i-13:0/i-17:0); CL(i-13:0/i-17:0/a-17:0/i-14:0); Coenzyme A; Cytidine monophosphate; Cytidine triphosphate; Dihydroxyacetone phosphate; Glycerol 3-phosphate; Hydrogen Ion; Isoheptadecanoyl-CoA; Isotridecanoyl-CoA; LPA(i-13:0/0:0); NAD; NADH; PA(i-13:0/i-17:0); PG(i-13:0/i-17:0); PGP(i-13:0/i-17:0); Phosphate; Pyrophosphate; Water

References:
PMID 16678169, PMID 21173190, PMID 22409430, PMID 18238778, PMID 16460752, PMID 24549054, PMID 7772607, PMID 14702039, PMID 17974005